One subsystem of output_orthofinder_from_IAI1 (PaulineGHG/aucomana), a genome-scale metabolic model of an organism or community that the file does not name: 4 reactions and 11 genes.

reaction | equation | compartment | EC | gene rule | PMID
fumarate hydratase (fumarase C),aerobic Class II | (S)-malate <-> H2O + fumarate | cytosol | - | (c2004) or (c5127) or (c2003) | -
fumarate reductase (anaerobic) | a menaquinol + fumarate <-> a menaquinone + succinate | cytosol | - | (c5241) or (c5242) or (c5240) or (c5239) | -
succinyl-CoA synthetase | succinate + coenzyme A + ATP <-> succinyl-CoA + ADP + phosphate | cytosol | - | (c0806) or (c0805) | -
malate dehydrogenase, NAD(P)-binding | (S)-malate + NAD+ <-> oxaloacetate + NADH + H+ | cytosol | - | (c3991) or (c1912) | -

Genes: c2004, c5127, c2003, c3991, c1912, c5241, c5242, c5240, c5239, c0806, c0805

Subsystem: incomplete reductive TCA cycle